Alanine and Aspartate Metabolism in an organism or community that the file does not name
Subsystem of 397_or_mb1_mdr_rdr_dp_mb2_lib_bz_fix (JorgeAEP/JorgeEspejel_MasterThesis), a genome-scale metabolic model of an organism or community that the file does not name. It holds 10 reactions and 19 genes.
The model file names no subsystems; reactions are grouped by the subsystem or pathway that their identifiers have in BiGG, VMH, KEGG or MetaCyc, so a group may be only a fragment of its pathway.

- L-Alanine ⇌ D-Alanine in the cytosol. Alanine racemase (EC 5.1.1.1), encoded by NHOLFE_00959 or NHOLFE_01158.
- D-Alanine + FAD + H2O → FADH2 + Ammonium + Pyruvate in the cytosol. D-Amino acid dehydrogenase (EC 1.4.99.1), encoded by NHOLFE_00957 or NHOLFE_01188.
- 2-Oxoglutarate + L-Alanine ⇌ L-Glutamate + Pyruvate in the cytosol. L-alanine transaminase (EC 2.6.1.2), encoded by NHOLFE_01707 or NHOLFE_02310 or NHOLFE_02639.
- 2-Oxoglutarate + L-Aspartate ⇌ L-Glutamate + Oxaloacetate in the cytosol. Aspartate transaminase (EC 2.6.1.1), encoded by NHOLFE_01999 or NHOLFE_02903 or NHOLFE_03631 or NHOLFE_04960 or NHOLFE_05397.
- L-Asparagine + H2O → L-Aspartate + Ammonium in the periplasm. L-asparaginase (EC 3.5.1.1, 3.5.1.38, 3.5.5.4), encoded by NHOLFE_04908.
- D-Aspartate ⇌ L-Aspartate in the cytosol. Aspartate racemase (EC 5.1.1.13), encoded by NHOLFE_04199.
- L-Aspartate + ATP + L-Glutamine + H2O → AMP + L-Asparagine + L-Glutamate + H+ + Diphosphate in the cytosol. Asparagine synthase (glutamine-hydrolysing) (EC 6.3.5.4), encoded by NHOLFE_02541.
- L-Asparagine + H2O → L-Aspartate + Ammonium in the cytosol. L-asparaginase (EC 3.5.1.1, 3.5.1.38, 3.5.5.4), encoded by NHOLFE_00864.
- L-Aspartate + H2O + O2 → Hydrogen peroxide + Ammonium + Oxaloacetate in the cytosol. L-aspartate oxidase (EC 1.4.3.16, 1.4.3.2), encoded by NHOLFE_03882 or NHOLFE_05552.
- L-Aspartate → Fumarate + Ammonium in the cytosol. L-aspartase (EC 4.3.1.1), encoded by NHOLFE_00867.

Genes: NHOLFE_00959, NHOLFE_01158, NHOLFE_01707, NHOLFE_02310, NHOLFE_02639, NHOLFE_00864, NHOLFE_04908, NHOLFE_02541, NHOLFE_03882, NHOLFE_05552, NHOLFE_04199, NHOLFE_00867, NHOLFE_01999, NHOLFE_02903, NHOLFE_03631, NHOLFE_04960, NHOLFE_05397, NHOLFE_00957, NHOLFE_01188